One subsystem of Model Exported from COBRA Toolbox (emilpaulitz/PCM), a genome-scale metabolic model of an organism or community that the file does not name: 19 reactions and 10 genes.

reaction | equation | compartment | EC | gene rule | PMID
D-glycerate:NAD+ 2-oxidoreductase | NADH + Hydroxypyruvate + 0.447034 prot_standard => Glycerate + NAD+ | chloroplast | 1.1.1.26, 1.1.1.29, 1.1.1.81 | - | -
GCEA kinase | Adenosine 5-triphosphate + Glycerate + 0.335494 prot_G00296 => Adenosine 5-diphosphate + H+, proton + 3-Phosphoglycerate | chloroplast | 2.7.1.31 | ATTanz_1_1G71980 | -
RuBisCO | O2, oxygen + Ribulose 1,5-bisphosphate + 3 rubisco carboxylation/oxygenation constraint + 1.14905 prot_G00174 + 3.04472 prot_G01602 => 2 H+, proton + 3-Phosphoglycerate + 2-Phosphoglycolate | chloroplast | 4.1.1.39 | ATTanz_1_CG10680 and ATTanz_1_1G59290 | -
2-phosphoglycolate phosphohydrolase | H2O, water + 2-Phosphoglycolate + 0.0315868 prot_G01422 => Orthophosphate + Glycolate | chloroplast | 3.1.3.18 | ATTanz_1_5G37430 | -
RuBisCO | O2, oxygen + Ribulose 1,5-bisphosphate + 3 rubisco carboxylation/oxygenation constraint + 1.15257 prot_G01336 + 3.04472 prot_G01655 => 2 H+, proton + 3-Phosphoglycerate + 2-Phosphoglycolate | chloroplast | 4.1.1.39 | ATTanz_1_CG10790 and ATTanz_1_5G38840 | -
RuBisCO | O2, oxygen + Ribulose 1,5-bisphosphate + 3 rubisco carboxylation/oxygenation constraint + 1.15244 prot_G01453 + 3.04472 prot_G01712 => 2 H+, proton + 3-Phosphoglycerate + 2-Phosphoglycolate | chloroplast | 4.1.1.39 | ATTanz_1_CG10880 and ATTanz_1_5G38820 | -
RuBisCO | O2, oxygen + Ribulose 1,5-bisphosphate + 3 rubisco carboxylation/oxygenation constraint + 1.15244 prot_G01397 + 3.04472 prot_G01712 => 2 H+, proton + 3-Phosphoglycerate + 2-Phosphoglycolate | chloroplast | 4.1.1.39 | ATTanz_1_CG10880 and ATTanz_1_5G38830 | -
RuBisCO | O2, oxygen + Ribulose 1,5-bisphosphate + 3 rubisco carboxylation/oxygenation constraint + 1.15257 prot_G01336 + 3.04472 prot_G01712 => 2 H+, proton + 3-Phosphoglycerate + 2-Phosphoglycolate | chloroplast | 4.1.1.39 | ATTanz_1_CG10880 and ATTanz_1_5G38840 | -
RuBisCO | O2, oxygen + Ribulose 1,5-bisphosphate + 3 rubisco carboxylation/oxygenation constraint + 1.15244 prot_G01453 + 3.04472 prot_G01596 => 2 H+, proton + 3-Phosphoglycerate + 2-Phosphoglycolate | chloroplast | 4.1.1.39 | ATTanz_1_CG10980 and ATTanz_1_5G38820 | -
RuBisCO | O2, oxygen + Ribulose 1,5-bisphosphate + 3 rubisco carboxylation/oxygenation constraint + 1.15244 prot_G01397 + 3.04472 prot_G01596 => 2 H+, proton + 3-Phosphoglycerate + 2-Phosphoglycolate | chloroplast | 4.1.1.39 | ATTanz_1_CG10980 and ATTanz_1_5G38830 | -
RuBisCO | O2, oxygen + Ribulose 1,5-bisphosphate + 3 rubisco carboxylation/oxygenation constraint + 1.15257 prot_G01336 + 3.04472 prot_G01596 => 2 H+, proton + 3-Phosphoglycerate + 2-Phosphoglycolate | chloroplast | 4.1.1.39 | ATTanz_1_CG10980 and ATTanz_1_5G38840 | -
RuBisCO | O2, oxygen + Ribulose 1,5-bisphosphate + 3 rubisco carboxylation/oxygenation constraint + 1.14905 prot_G00174 + 3.04472 prot_G01655 => 2 H+, proton + 3-Phosphoglycerate + 2-Phosphoglycolate | chloroplast | 4.1.1.39 | ATTanz_1_CG10790 and ATTanz_1_1G59290 | -
RuBisCO | O2, oxygen + Ribulose 1,5-bisphosphate + 3 rubisco carboxylation/oxygenation constraint + 1.14905 prot_G00174 + 3.04472 prot_G01712 => 2 H+, proton + 3-Phosphoglycerate + 2-Phosphoglycolate | chloroplast | 4.1.1.39 | ATTanz_1_CG10880 and ATTanz_1_1G59290 | -
RuBisCO | O2, oxygen + Ribulose 1,5-bisphosphate + 3 rubisco carboxylation/oxygenation constraint + 1.14905 prot_G00174 + 3.04472 prot_G01596 => 2 H+, proton + 3-Phosphoglycerate + 2-Phosphoglycolate | chloroplast | 4.1.1.39 | ATTanz_1_CG10980 and ATTanz_1_1G59290 | -
RuBisCO | O2, oxygen + Ribulose 1,5-bisphosphate + 3 rubisco carboxylation/oxygenation constraint + 1.15244 prot_G01453 + 3.04472 prot_G01602 => 2 H+, proton + 3-Phosphoglycerate + 2-Phosphoglycolate | chloroplast | 4.1.1.39 | ATTanz_1_CG10680 and ATTanz_1_5G38820 | -
RuBisCO | O2, oxygen + Ribulose 1,5-bisphosphate + 3 rubisco carboxylation/oxygenation constraint + 1.15244 prot_G01397 + 3.04472 prot_G01602 => 2 H+, proton + 3-Phosphoglycerate + 2-Phosphoglycolate | chloroplast | 4.1.1.39 | ATTanz_1_CG10680 and ATTanz_1_5G38830 | -
RuBisCO | O2, oxygen + Ribulose 1,5-bisphosphate + 3 rubisco carboxylation/oxygenation constraint + 1.15257 prot_G01336 + 3.04472 prot_G01602 => 2 H+, proton + 3-Phosphoglycerate + 2-Phosphoglycolate | chloroplast | 4.1.1.39 | ATTanz_1_CG10680 and ATTanz_1_5G38840 | -
RuBisCO | O2, oxygen + Ribulose 1,5-bisphosphate + 3 rubisco carboxylation/oxygenation constraint + 1.15244 prot_G01453 + 3.04472 prot_G01655 => 2 H+, proton + 3-Phosphoglycerate + 2-Phosphoglycolate | chloroplast | 4.1.1.39 | ATTanz_1_CG10790 and ATTanz_1_5G38820 | -
RuBisCO | O2, oxygen + Ribulose 1,5-bisphosphate + 3 rubisco carboxylation/oxygenation constraint + 1.15244 prot_G01397 + 3.04472 prot_G01655 => 2 H+, proton + 3-Phosphoglycerate + 2-Phosphoglycolate | chloroplast | 4.1.1.39 | ATTanz_1_CG10790 and ATTanz_1_5G38830 | -

Subsystem: MetaCyc:photorespiration I